Fatty acid biosynthesis - Propionibacterium freudenreichii subsp. freudenreichii DSM 20271
KEGG pathway pfre00061
Organism: Propionibacterium freudenreichii subsp. freudenreichii DSM 20271 (Prokaryotes > Bacteria > Actinomycetota > Propionibacterium)
Projected from a reference pathway through KEGG orthologs, so not all of it need apply to this organism.
Class: Metabolism > Lipid metabolism

Fatty acid biosynthesis, initiation (module M00082, partly present):
Step 1: Acetyl-CoA <=> Malonyl-CoA. ATP + Acetyl-CoA + HCO3- <=> ADP + Orthophosphate + Malonyl-CoA (R00742, EC 6.4.1.2). Catalysed by acetyl-CoA/propionyl-CoA/long-chain acyl-CoA carboxylase, biotin carboxylase, biotin carboxyl carrier protein: RM25_0676.
Step 2: Malonyl-CoA => Malonyl-[acyl-carrier protein]. Malonyl-CoA + Acyl-carrier protein <=> CoA + Malonyl-[acyl-carrier protein] (R01626, EC 2.3.1.39). Catalysed by [acyl-carrier-protein] S-malonyltransferase: RM25_1228.
Step 3: From the substrate of step 1: Acetyl-CoA => Acetyl-[acyl-carrier protein]. Reaction R01624. No gene is listed for this step.
Step 4: Acetyl-[acyl-carrier protein] + Malonyl-[acyl-carrier protein] => Acetoacetyl-[acp]. Acetyl-[acyl-carrier protein] + Malonyl-[acyl-carrier protein] <=> Acetoacetyl-[acp] + CO2 + Acyl-carrier protein (R04355, EC 2.3.1.179). Catalysed by 3-oxoacyl-[acyl-carrier-protein] synthase II: RM25_1231.
* Alternative to steps 3-4: Acetyl-CoA + Malonyl-[acyl-carrier protein] => Acetoacetyl-[acp]. Acetyl-CoA + Malonyl-[acyl-carrier protein] <=> Acetoacetyl-[acp] + CoA + CO2 (R10707, EC 2.3.1.180). Catalysed by 3-oxoacyl-[acyl-carrier-protein] synthase III: RM25_1229.

Further reactions:
* Acetoacetyl-[acp] <=> (3R)-3-Hydroxybutanoyl-[acyl-carrier protein]. (3R)-3-Hydroxybutanoyl-[acyl-carrier protein] + NADP+ <=> Acetoacetyl-[acp] + NADPH + H+ (R04533, EC 1.1.1.100). Catalysed by 3-oxoacyl-[acyl-carrier protein] reductase: RM25_1408, RM25_1409.
* Butyryl-[acp] + Malonyl-[acyl-carrier protein] => 3-Oxohexanoyl-[acp]. Butyryl-[acp] + Malonyl-[acyl-carrier protein] <=> 3-Oxohexanoyl-[acp] + CO2 + Acyl-carrier protein (R04952, EC 2.3.1.179). Catalysed by 3-oxoacyl-[acyl-carrier-protein] synthase II: RM25_1231.
* 3-Oxohexanoyl-[acp] <=> (3R)-3-Hydroxyhexanoyl-[acyl-carrier protein]. (3R)-3-Hydroxyhexanoyl-[acyl-carrier protein] + NADP+ <=> 3-Oxohexanoyl-[acp] + NADPH + H+ (R04953, EC 1.1.1.100). Catalysed by 3-oxoacyl-[acyl-carrier protein] reductase: RM25_1408, RM25_1409.
* Hexanoyl-[acp] + Malonyl-[acyl-carrier protein] => 3-Oxooctanoyl-[acp]. Hexanoyl-[acp] + Malonyl-[acyl-carrier protein] <=> 3-Oxooctanoyl-[acp] + CO2 + Acyl-carrier protein (R04957, EC 2.3.1.179). Catalysed by 3-oxoacyl-[acyl-carrier-protein] synthase II: RM25_1231.
* 3-Oxooctanoyl-[acp] <=> (3R)-3-Hydroxyoctanoyl-[acyl-carrier protein]. (3R)-3-Hydroxyoctanoyl-[acyl-carrier protein] + NADP+ <=> 3-Oxooctanoyl-[acp] + NADPH + H+ (R04536, EC 1.1.1.100). Catalysed by 3-oxoacyl-[acyl-carrier protein] reductase: RM25_1408, RM25_1409.
* Octanoyl-[acp] + Malonyl-[acyl-carrier protein] => 3-Oxodecanoyl-[acp]. Octanoyl-[acp] + Malonyl-[acyl-carrier protein] <=> 3-Oxodecanoyl-[acp] + CO2 + Acyl-carrier protein (R04960, EC 2.3.1.179). Catalysed by 3-oxoacyl-[acyl-carrier-protein] synthase II: RM25_1231.
* 3-Oxodecanoyl-[acp] <=> (3R)-3-Hydroxydecanoyl-[acyl-carrier protein]. (3R)-3-Hydroxydecanoyl-[acyl-carrier protein] + NADP+ <=> 3-Oxodecanoyl-[acp] + NADPH (R04534, EC 1.1.1.100). Catalysed by 3-oxoacyl-[acyl-carrier protein] reductase: RM25_1408, RM25_1409.
* Decanoyl-[acp] + Malonyl-[acyl-carrier protein] => 3-Oxododecanoyl-[acp]. Decanoyl-[acp] + Malonyl-[acyl-carrier protein] <=> 3-Oxododecanoyl-[acp] + CO2 + Acyl-carrier protein (R04963, EC 2.3.1.179). Catalysed by 3-oxoacyl-[acyl-carrier-protein] synthase II: RM25_1231.
* 3-Oxododecanoyl-[acp] <=> (3R)-3-Hydroxydodecanoyl-[acyl-carrier protein]. (3R)-3-Hydroxydodecanoyl-[acyl-carrier protein] + NADP+ <=> 3-Oxododecanoyl-[acp] + NADPH + H+ (R04964, EC 1.1.1.100). Catalysed by 3-oxoacyl-[acyl-carrier protein] reductase: RM25_1408, RM25_1409.
* Dodecanoyl-[acyl-carrier protein] + Malonyl-[acyl-carrier protein] => 3-Oxotetradecanoyl-[acp]. Dodecanoyl-[acyl-carrier protein] + Malonyl-[acyl-carrier protein] <=> 3-Oxotetradecanoyl-[acp] + CO2 + Acyl-carrier protein (R04726, EC 2.3.1.179). Catalysed by 3-oxoacyl-[acyl-carrier-protein] synthase II: RM25_1231.
* 3-Oxotetradecanoyl-[acp] <=> (3R)-3-Hydroxytetradecanoyl-[acyl-carrier protein]. (3R)-3-Hydroxytetradecanoyl-[acyl-carrier protein] + NADP+ <=> 3-Oxotetradecanoyl-[acp] + NADPH + H+ (R04566, EC 1.1.1.100). Catalysed by 3-oxoacyl-[acyl-carrier protein] reductase: RM25_1408, RM25_1409.
* Tetradecanoyl-[acp] + Malonyl-[acyl-carrier protein] => 3-Oxohexadecanoyl-[acp]. Tetradecanoyl-[acp] + Malonyl-[acyl-carrier protein] <=> 3-Oxohexadecanoyl-[acp] + CO2 + Acyl-carrier protein (R04968, EC 2.3.1.179). Catalysed by 3-oxoacyl-[acyl-carrier-protein] synthase II: RM25_1231.
* 3-Oxohexadecanoyl-[acp] <=> (3R)-3-Hydroxypalmitoyl-[acyl-carrier protein]. (3R)-3-Hydroxypalmitoyl-[acyl-carrier protein] + NADP+ <=> 3-Oxohexadecanoyl-[acp] + NADPH + H+ (R04543, EC 1.1.1.100). Catalysed by 3-oxoacyl-[acyl-carrier protein] reductase: RM25_1408, RM25_1409.
* Hexadecanoic acid => Palmitoyl-CoA. ATP + Hexadecanoic acid + CoA <=> AMP + Palmitoyl-CoA + Diphosphate (R01280, EC 6.2.1.3). Catalysed by long-chain-fatty-acid---CoA ligase: RM25_0100, RM25_0770.
* Acyl-[acyl-carrier protein] + Malonyl-[acyl-carrier protein] => 3-Oxoacyl-[acyl-carrier protein]. Acyl-[acyl-carrier protein] + Malonyl-[acyl-carrier protein] <=> 3-Oxoacyl-[acyl-carrier protein] + CO2 + Acyl-carrier protein (R02768, EC 2.3.1.179). Catalysed by 3-oxoacyl-[acyl-carrier-protein] synthase II: RM25_1231.
* 3-Oxoacyl-[acyl-carrier protein] <=> (3R)-3-Hydroxyacyl-[acyl-carrier protein]. (3R)-3-Hydroxyacyl-[acyl-carrier protein] + NADP+ <=> 3-Oxoacyl-[acyl-carrier protein] + NADPH + H+ (R02767, EC 1.1.1.100). Catalysed by 3-oxoacyl-[acyl-carrier protein] reductase: RM25_1408, RM25_1409.
* Hexadecanoyl-[acp] + Malonyl-[acyl-carrier protein] => 3-Oxostearoyl-[acp]. Hexadecanoyl-[acp] + Malonyl-[acyl-carrier protein] <=> 3-Oxostearoyl-[acp] + Acyl-carrier protein + CO2 (R07762, EC 2.3.1.179). Catalysed by 3-oxoacyl-[acyl-carrier-protein] synthase II: RM25_1231.
* 3-Oxostearoyl-[acp] <=> (3R)-3-Hydroxyoctadecanoyl-[acyl-carrier protein]. 3-Oxostearoyl-[acp] + NADPH + H+ <=> (3R)-3-Hydroxyoctadecanoyl-[acyl-carrier protein] + NADP+ (R07763, EC 1.1.1.100). Catalysed by 3-oxoacyl-[acyl-carrier protein] reductase: RM25_1408, RM25_1409.
* Long-chain fatty acid => Long-chain acyl-CoA. ATP + Long-chain fatty acid + CoA <=> AMP + Diphosphate + Long-chain acyl-CoA (R00390, EC 6.2.1.3). Catalysed by long-chain-fatty-acid---CoA ligase: RM25_0100, RM25_0770.

Other genes on the map:
* RM25_1230: Acyl carrier protein [K02078]

Modules complete in this genome:
* beta-Oxidation, acyl-CoA synthesis (M00086)
